One subsystem of filtered-Reactions.tbl (DriesClose/Validation-PaRMMoSaHN), a genome-scale metabolic model of an organism or community that the file does not name: 7 reactions and 7 genes.

- H2O + L-Cysteine => H+ + Pyruvate + NH3 + H2S in the cytosol. L-Cysteine hydrogen-sulfide-lyase (deaminating; pyruvate-forming) (EC 4.4.1.1, 4.2.1.15), encoded by HFBJIN_01355 or HFBJIN_01360 or HFBJIN_03310 or HFBJIN_03375 or HFBJIN_03410 or HFBJIN_04290 or HFBJIN_18215.
- H2O + L-Cystine <=> Pyruvate + NH3 + Thiocysteine in the cytosol. L-Cystine L-Cysteine-lyase (deaminating) (EC 4.4.1.1, 4.2.1.15), encoded by HFBJIN_01355 or HFBJIN_01360 or HFBJIN_03310 or HFBJIN_03375 or HFBJIN_03410 or HFBJIN_04290 or HFBJIN_18215.
- H2O + Cystathionine => Pyruvate + NH3 + Homocysteine in the cytosol. Cystathionine L-homocysteine-lyase (deaminating) (EC 4.4.1.13, 4.4.1.6, 4.4.1.8), encoded by HFBJIN_01355 or HFBJIN_03310 or HFBJIN_03375 or HFBJIN_03410 or HFBJIN_04290 or HFBJIN_18215.
- H2O + Selenocystathionine => Pyruvate + NH3 + Selenohomocysteine in the cytosol. Selenocystathionine L-homocysteine-lyase (deaminating) (EC 4.4.1.13, 4.4.1.6, 4.4.1.8), encoded by HFBJIN_01355 or HFBJIN_03310 or HFBJIN_03375 or HFBJIN_03410 or HFBJIN_04290 or HFBJIN_18215.
- H2O + H+ + S-Alkyl-L-cysteine => Pyruvate + NH3 + Alkyl thiol in the cytosol. S-Alkyl-L-cysteine alkylthiol-lyase (deaminating) (EC 4.4.1.13, 4.4.1.6, 4.4.1.8), encoded by HFBJIN_01355 or HFBJIN_03310 or HFBJIN_03375 or HFBJIN_03410 or HFBJIN_04290 or HFBJIN_18215.
- H2O + H+ + S-Aryl-L-cysteine => Pyruvate + NH3 + RSH in the cytosol. RS-CH2-CH(NH3+)COO- thiol-lyase (deaminating) (EC 4.4.1.13, 4.4.1.6, 4.4.1.8), encoded by HFBJIN_01355 or HFBJIN_03310 or HFBJIN_03375 or HFBJIN_03410 or HFBJIN_04290 or HFBJIN_18215.
- H2O + (2R)-2-azaniumyl-4-{[(2R)-2-azaniumyl-2-carboxylatoethyl]sulfanyl}butanoate => Pyruvate + NH3 + Homocysteine in the cytosol. L-cystathionine L-homocysteine-lyase (deaminating; pyruvate-forming) (EC 4.4.1.13, 4.4.1.6, 4.4.1.8), encoded by HFBJIN_01355 or HFBJIN_03310 or HFBJIN_03375 or HFBJIN_03410 or HFBJIN_04290 or HFBJIN_18215.

Subsystem: glucosinolate biosynthesis from phenylalanine